Pentose phosphate pathway in Haemophilus influenzae PittII
Subsystem of AGORA2 Haemophilus influenzae PittII, a genome-scale metabolic model of Haemophilus influenzae PittII, version 2.01. It holds 17 reactions and 14 genes.
Reactions are grouped by the subsystem they have in other AGORA2 strains.

1. Deoxyribokinase, EC 2.7.1.15
   ATP + 2-deoxy-D-ribose => 2-deoxy-D-ribose 5-phosphate(2-) + ADP + H+  (cytoplasm)
   Genes: CGSHIII_RS07080

2. 2-Deoxy-D-ribose-5-phosphate acetaldehyde-lyase, EC 4.1.2.4
   2-deoxy-D-ribose 5-phosphate(2-) <=> Acetaldehyde + Glyceraldehyde 3-phosphate  (cytoplasm)
   Genes: CGSHIII_RS00140

3. 2-dehydro-3-deoxy-D-gluconate-6-phosphate, EC 4.1.2.14
   2-Dehydro-3-deoxy-D-gluconate 6-phosphate <=> Glyceraldehyde 3-phosphate + Pyruvate  (cytoplasm)
   Genes: 374933.4.1576_1.peg

4. Transaldolase, EC 2.2.1.2
   Glyceraldehyde 3-phosphate + Sedoheptulose 7-phosphate <=> D-Erythrose 4-phosphate + D-Fructose 6-phosphate  (cytoplasm)
   Genes: 374933.4.1275_41.peg

5. Sedoheptulose 1,7-bisphosphate D-glyceraldehyde-3-phosphate-lyase, EC 4.1.2.13
   Sedoheptulose 1,7-bisphosphate <=> Dihydroxyacetone phosphate + D-Erythrose 4-phosphate  (cytoplasm)
   Genes: CGSHIII_RS07160

6. Transketolase, EC 2.2.1.1
   D-Erythrose 4-phosphate + D-xylulose 5-phosphate(2-) <=> D-Fructose 6-phosphate + Glyceraldehyde 3-phosphate  (cytoplasm)
   Genes: 374933.4.75_42.peg

7. Transketolase, EC 2.2.1.1
   alpha-D-Ribose 5-phosphate + D-xylulose 5-phosphate(2-) <=> Glyceraldehyde 3-phosphate + Sedoheptulose 7-phosphate  (cytoplasm)
   Genes: 374933.4.75_42.peg

8. ATPSedoheptulose 7-phosphate 1-phosphotransferase, EC 2.7.1.11
   ATP + Sedoheptulose 7-phosphate => ADP + H+ + Sedoheptulose 1,7-bisphosphate  (cytoplasm)
   Genes: CGSHIII_RS08785

9. beta-D-Glucose-6-phosphateNADP+ 1-oxoreductase, EC 1.1.1.49
   beta-D-glucose 6-phosphate + NADP+ <=> 6-phospho-D-glucono-1,5-lactone + H+ + NADPH  (cytoplasm)
   Genes: 374933.4.456_46.peg

10. 6-Phosphogluconolactonase, EC 3.1.1.31
   6-phospho-D-glucono-1,5-lactone + H2O => 6-Phospho-D-gluconate + H+  (cytoplasm)
   Genes: 374933.4.457_31.peg

11. Phosphogluconate Dehydrogenase, EC 1.1.1.351, 1.1.1.44
   6-Phospho-D-gluconate + NADP+ => CO2 + NADPH + D-ribulose 5-phosphate(2-)  (cytoplasm)
   Genes: 374933.4.460_18.peg

12. Ribulose 5-Phosphate 3-Epimerase, EC 5.1.3.1
   D-ribulose 5-phosphate(2-) <=> D-xylulose 5-phosphate(2-)  (cytoplasm)
   Genes: CGSHIII_RS07335

13. Ribose-5-Phosphate Isomerase, EC 5.3.1.6
   alpha-D-Ribose 5-phosphate <=> D-ribulose 5-phosphate(2-)  (cytoplasm)
   Genes: 374933.4.546_39.peg

14. glucose 6-phosphate dehydrogenase
   D-Glucose 6-phosphate + NADP+ => 6-phospho-D-glucono-1,5-lactone + H+ + NADPH  (cytoplasm)
   Genes: 374933.4.456_46.peg

15. Ribokinase, EC 2.7.1.15
   ATP + D-ribose => ADP + H+ + alpha-D-Ribose 5-phosphate  (cytoplasm)
   Genes: CGSHIII_RS07080

16. Phosphoribosylpyrophosphate Synthetase, EC 2.7.6.1
   ATP + alpha-D-Ribose 5-phosphate <=> AMP + H+ + 5-Phospho-alpha-D-ribose 1-diphosphate  (cytoplasm)
   Genes: CGSHIII_RS00930

17. Xylulokinase, EC 2.7.1.17
   ATP + D-xylulose => ADP + H+ + D-xylulose 5-phosphate(2-)  (cytoplasm)
   Genes: CGSHIII_RS00125

Genes: CGSHIII_RS07080, CGSHIII_RS00140, 374933.4.1576_1.peg, CGSHIII_RS07160, 374933.4.456_46.peg, 374933.4.460_18.peg, CGSHIII_RS08785, 374933.4.457_31.peg, CGSHIII_RS00930, CGSHIII_RS07335, 374933.4.546_39.peg, 374933.4.1275_41.peg, 374933.4.75_42.peg, CGSHIII_RS00125